One subsystem of Path2Models BMID000000142299, a genome-scale metabolic model of Butyrivibrio fibrisolvens 16/4: 2 reactions and 3 genes.
The model assigns no subsystems; reactions are grouped by the KEGG pathway of their KEGG reaction, so a group may be only a fragment of its pathway. Arrows are two-way because the pipeline did not curate directions.

- 2-oxoglutarate + L-tyrosine zwitterion ⇌ 3-(4-hydroxyphenyl)pyruvate + L-glutamate in the intracellular. L-tyrosine:2-oxoglutarate aminotransferase (EC 2.6.1.1, 2.6.1.5, 2.6.1.57, 2.6.1.9), encoded by CIY_29840 or CIY_23080.
- prephenate + NAD(+) ⇌ NADH(2-) + CO(2) + 3-(4-hydroxyphenyl)pyruvate in the intracellular. Prephenate:NAD+ oxidoreductase(decarboxylating) (EC 1.3.1.12, 1.3.1.43, 1.3.1.52), encoded by CIY_17950.

Genes: CIY_29840, CIY_23080, CIY_17950

Subsystem: Novobiocin biosynthesis